One subsystem of bigg_iLJ478-sbml3 (dengxiao01/model_contorl), a genome-scale metabolic model of Thermotoga maritima MSB8: 9 reactions and 8 genes.
The model file names no subsystems; reactions are grouped by the subsystem or pathway that their identifiers have in BiGG, VMH, KEGG or MetaCyc, so a group may be only a fragment of its pathway.

reaction | equation | compartment | EC | gene rule | PMID
mnxr152915c3 | S-adenosyl-L-homocysteine + H2O <-> adenine + S-Ribosyl-L-homocysteine | cytoplasm | 3.2.2.9 | mtnN;mtn;TM_1129 | -
mnxr190611c3 | S-adenosyl-L-homocysteine + H2O <-> adenosine + L-homocysteine | cytoplasm | 3.3.1.1 | ahcY;TM_0172 | -
mnxr104382c3 | L-homocysteine + succinate <-> hydrogen sulfide + O-succinyl-L-homoserine | cytoplasm | 2.5.1.-, 2.5.1.48 | aar;metC;TM_1270;Tmari_1275 | -
mnxr152923c3 | hydrogen sulfide + O Acetyl L homoserine -> L-homocysteine + acetate | cytoplasm | 2.5.1.49 | TM_0882;Tmari_0884 | -
mnxr145582c3 | (6S)-5-methyl-5,6,7,8-tetrahydrofolate + L-homocysteine -> (6S)-5,6,7,8-tetrahydrofolate + L-methionine | cytoplasm | 2.1.1.13 | metE;TM_1286 or TM_0268 or TM_0269 | -
mnxr188373c3 | ATP + L-methionine + H2O -> (S)-S-adenosyl-L-methionine + diphosphate + phosphate | cytoplasm | 2.5.1.6 | metK;TM_1658 | -
mnxr145603c3 | L-homocysteine + 5-methyltetrahydropteroyltri-L-glutamate -> tetrahydropteroyltri-L-glutamate + L-methionine | cytoplasm | 2.1.1.14 | metE;TM_1286 | -
mnxr152930c3 | acetate + L,L-cystathionine <-> L-cysteine + O Acetyl L homoserine | cytoplasm | 2.5.1.48 | aar;metC;TM_1270;Tmari_1275 | -
mnxr104380c3 | L-cysteine + O-succinyl-L-homoserine -> H(+) + succinate + L,L-cystathionine | cytoplasm | 2.5.1.48, 4.2.99.9 | aar;metC;TM_1270;Tmari_1275 or TM_0882;Tmari_0884 | -

Subsystem: Methionine Metabolism